GCA_001077535.2 (dienerlab/2026_strain_course): folate transformations I
Organism: an organism or community that the file does not name
11 reactions and 7 genes.

- 5-Methyltetrahydropteroyltri-L-glutamate + Selenohomocysteine ⇌ Tetrahydropteroyltri-L-glutamate + Selenomethionine in the cytosol. 5-methyltetrahydropteroyltri-L-glutamate:L-selenohomocysteine Se-methyltransferase (EC 2.1.1.13), encoded by CP011968_1_3524.
- ATP + Formate + Tetrahydrofolate → Phosphate + ADP + 10-Formyltetrahydrofolate in the cytosol. Formate:tetrahydrofolate ligase (ADP-forming) (EC 6.3.4.3), encoded by CP011968_1_769. KEGG R00943; MetaNetX MNXR99672.
- H2O + 5-10-Methenyltetrahydrofolate ⇌ H+ + 10-Formyltetrahydrofolate in the cytosol. 5,10-Methenyltetrahydrofolate 5-hydrolase(decyclizing) (EC 3.5.4.9), encoded by CP011968_1_771. KEGG R01655; MetaNetX MNXR101748.
- H2O + Glycine + 5-10-Methylenetetrahydrofolate ⇌ L-Serine + Tetrahydrofolate in the cytosol. 5,10-Methylenetetrahydrofolate:glycine hydroxymethyltransferase (EC 2.1.2.1), encoded by CP011968_1_2688 or CP011968_1_2796. KEGG R00945; MetaNetX MNXR100142.
- L-Serine + H4MPT → H2O + Glycine + 5,10-Methylenetetrahydromethanopterin in the cytosol. 5,10-methylenetetrahydromethanopterin:glycine hydroxymethyltransferase (EC 2.1.2.1), encoded by CP011968_1_2688 or CP011968_1_2796. Closed in the default model.
- NAD + Glycine + Tetrahydrofolate → CO2 + NH3 + NADH + 5-10-Methylenetetrahydrofolate in the cytosol. glycine synthase (EC 1.4.4.2), encoded by CP011968_1_1600. KEGG R01221; MetaNetX MNXR100330.
- NADP + 5-10-Methylenetetrahydrofolate ⇌ NADPH + 5-10-Methenyltetrahydrofolate in the cytosol. 5,10-methylenetetrahydrofolate:NADP+ oxidoreductase (EC 1.5.1.5), encoded by CP011968_1_771. KEGG R01220; MetaNetX MNXR101749.
- H+ + NADPH + 5-10-Methylenetetrahydrofolate → NADP + 5-Methyltetrahydrofolate in the cytosol. 5-methyltetrahydrofolate:NADP+ oxidoreductase (EC 1.5.1.20), no gene assigned. KEGG R01224; MetaNetX MNXR101752.
- Homocysteine + 5-Methyltetrahydrofolate → L-Methionine + Tetrahydrofolate in the cytosol. 5-Methyltetrahydrofolate:L-homocysteine S-methyltransferase (EC 2.1.1.13), encoded by CP011968_1_3524. KEGG R00946; MetaNetX MNXR101481.
- H+ + NADH + 5-10-Methylenetetrahydrofolate → NAD + 5-Methyltetrahydrofolate in the cytosol. 5-methyltetrahydrofolate:NAD+ oxidoreductase (EC 1.5.1.20), no gene assigned. KEGG R07168; MetaNetX MNXR101751.
- 2 H+ + 5-10-Methylenetetrahydrofolate + 2 Reducedferredoxin → 5-Methyltetrahydrofolate + 2 Oxidizedferredoxin in the cytosol. 5-methyltetrahydrofolate:ferredoxin oxidoreductase (EC 1.5.7.1), encoded by CP011968_1_773.